Glyoxylate and dicarboxylate metabolism in Aliarcobacter butzleri RM4018
Subsystem of 367737.6 (emmamglass/PATHGENN), a genome-scale metabolic model of Aliarcobacter butzleri RM4018. It holds 8 reactions and 20 genes.
The model file names no subsystems; reactions are grouped by the subsystem or pathway that their identifiers have in BiGG, VMH, KEGG or MetaCyc, so a group may be only a fragment of its pathway.
Identifiers like rsa:RSal33209_0845 are KEGG genes, often of other species, which seem to stand in for this genome's matching genes.

1. CAT (rxn31381_c), EC 1.11.1.21, 1.11.1.6
   2 H2O2 => 2 H2O + O2  (cytosol)
   Genes: rsa:RSal33209_0845

2. Phosphoglycolate Phosphatase, Glyoxysomal (rxn35247_c), EC 3.1.3.18
   2-Phosphoglycolate + H2O => Phosphate + Glycolate  (cytosol)
   Genes: abu:Abu_2153 or abu:Abu_1097 or abu:Abu_0097

3. (S)-2-Hydroxy-Acid Oxidase (rxn34231_c), EC 1.1.3.15
   Glycolate + O2 => Glyoxalate + H2O2  (cytosol)
   Genes: abu:Abu_1266 or pft:JBW_01828 or ftq:RO31_1351 or abu:Abu_1840

4. Glycolate dehydrogenase (NAD) (rxn34300_c), EC 1.1.1.26, 1.1.1.29, 1.1.99.14
   NAD + Glycolate <=> NADH + Glyoxalate + H+  (cytosol)
   Genes: abu:Abu_0274

5. rxn03440 (rxn03440_c), EC 4.2.1.148
   L-erythro-3-Methylmalyl-CoA <=> Mesaconyl-CoA + H2O  (cytosol)
   Genes: abu:Abu_1926

6. Formyltetrahydrofolate Hydrolase (rxn32194_c), EC 3.5.1.10
   H2O + 10-Formyltetrahydrofolate <=> Formate + H+ + Tetrahydrofolate  (cytosol)
   Genes: abu:Abu_1077

7. Nad+ Oxidoreductase (rxn33328_c), EC 1.17.1.9, 1.2.1.2
   Formate + NAD => NADH + CO2  (cytosol)
   Genes: abu:Abu_1511 or ars:ADJ73_15355 or abu:Abu_1497 or hth:HTH_1680 or aaqi:AAQM_1706 or hdf:AArcSl_1938 or abu:Abu_1498 or gbs:GbCGDNIH4_1933

8. Aminomethyltransferase (rxn19763_c), EC 1.4.4.2, 1.8.1.4, 2.1.2.10
   NAD + Glycine + Tetrahydrofolate <=> NADH + CO2 + NH3 + 5-10-Methylenetetrahydrofolate  (cytosol)
   Genes: abu:Abu_1474